A KEGG organism pathway
Organism: Rickettsia japonica (Prokaryotes > Bacteria > Alphaproteobacteria > Rickettsia)
Projected from a reference pathway through KEGG orthologs, so not all of it need apply to this organism.

[Reaction sequence 1 (genes listed for only part of it)]
1. Chorismate <=> 4-Hydroxybenzoate. Reaction R01302. No gene is listed for this step.
2. 4-Hydroxybenzoate + all-trans-Polyprenyl diphosphate <=> 4-Hydroxy-3-polyprenylbenzoate. all-trans-Polyprenyl diphosphate + 4-Hydroxybenzoate <=> 4-Hydroxy-3-polyprenylbenzoate + Diphosphate (R05000, EC 2.5.1.39). Catalysed by 4-hydroxybenzoate polyprenyltransferase: ubiA (RJP_0791).
3. 4-Hydroxy-3-polyprenylbenzoate <=> 2-Polyprenylphenol. 2-Polyprenylphenol + CO2 <=> 4-Hydroxy-3-polyprenylbenzoate (R04985, EC 4.1.1.98). Catalysed by 4-hydroxy-3-polyprenylbenzoate decarboxylase: ubiD (RJP_0931); flavin prenyltransferase: ubiX (RJP_0595).
4. 2-Polyprenylphenol <=> 2-Polyprenyl-6-hydroxyphenol. Reaction R08768. No gene is listed for this step.
5. 2-Polyprenyl-6-hydroxyphenol <=> 2-Polyprenyl-6-methoxyphenol. 2-Polyprenyl-6-hydroxyphenol + S-Adenosyl-L-methionine <=> 2-Polyprenyl-6-methoxyphenol + S-Adenosyl-L-homocysteine (R08769, EC 2.1.1.222). Catalysed by 2-polyprenyl-6-hydroxyphenyl methylase / 3-demethylubiquinone-9 3-methyltransferase: ubiG (RJP_0681).
6. 2-Polyprenyl-6-methoxyphenol <=> 2-Methoxy-6-all-trans-polyprenyl-1,4-benzoquinol. 2-Polyprenyl-6-methoxyphenol + Oxygen <=> 2-Methoxy-6-all-trans-polyprenyl-1,4-benzoquinol + H2O (R12658, EC 1.14.13.-). Catalysed by 2-octaprenyl-6-methoxyphenol hydroxylase: ubiH (RJP_0620).
7. 2-Methoxy-6-all-trans-polyprenyl-1,4-benzoquinol <=> 5-Methoxy-2-methyl-3-(all-trans-polyprenyl)benzene-1,4-diol. S-Adenosyl-L-methionine + 2-Methoxy-6-all-trans-polyprenyl-1,4-benzoquinol <=> S-Adenosyl-L-homocysteine + 5-Methoxy-2-methyl-3-(all-trans-polyprenyl)benzene-1,4-diol (R09737, EC 2.1.1.201). Catalysed by demethylmenaquinone methyltransferase / 2-methoxy-6-polyprenyl-1,4-benzoquinol methylase: ubiE (RJP_0784).
8. 5-Methoxy-2-methyl-3-(all-trans-polyprenyl)benzene-1,4-diol <=> 3-Demethylubiquinol. 5-Methoxy-2-methyl-3-(all-trans-polyprenyl)benzene-1,4-diol + Reduced acceptor + Oxygen <=> 3-Demethylubiquinol + Acceptor + H2O (R12067, EC 1.14.99.60). Catalysed by 3-demethoxyubiquinol 3-hydroxylase: coq7 (RJP_0197).
9. 3-Demethylubiquinol <=> Ubiquinol. S-Adenosyl-L-methionine + 3-Demethylubiquinol <=> S-Adenosyl-L-homocysteine + Ubiquinol (R12657, EC 2.1.1.64). Catalysed by 2-polyprenyl-6-hydroxyphenyl methylase / 3-demethylubiquinone-9 3-methyltransferase: ubiG.

[Reaction sequence 2 (genes listed for only part of it)]
1. L-Aspartate <=> 4-Phospho-L-aspartate. ATP + L-Aspartate <=> ADP + 4-Phospho-L-aspartate (R00480, EC 2.7.2.4). Catalysed by aspartate kinase: lysC (RJP_0858).
2. 4-Phospho-L-aspartate <=> L-Aspartate 4-semialdehyde. L-Aspartate 4-semialdehyde + Orthophosphate + NADP+ <=> 4-Phospho-L-aspartate + NADPH + H+ (R02291, EC 1.2.1.11). Catalysed by aspartate-semialdehyde dehydrogenase: asd (RJP_0339).
3. L-Aspartate 4-semialdehyde <=> (2S,4S)-4-Hydroxy-2,3,4,5-tetrahydrodipicolinate. L-Aspartate 4-semialdehyde + Pyruvate <=> (2S,4S)-4-Hydroxy-2,3,4,5-tetrahydrodipicolinate + H2O (R10147, EC 4.3.3.7). Catalysed by 4-hydroxy-tetrahydrodipicolinate synthase: dapA (RJP_0460).
4. (2S,4S)-4-Hydroxy-2,3,4,5-tetrahydrodipicolinate <=> 2,3,4,5-Tetrahydrodipicolinate. 2,3,4,5-Tetrahydrodipicolinate + NAD+ + H2O <=> (2S,4S)-4-Hydroxy-2,3,4,5-tetrahydrodipicolinate + NADH + H+ (R04198, EC 1.17.1.8). Catalysed by 4-hydroxy-tetrahydrodipicolinate reductase: dapB (RJP_0152). Alternatively: 2,3,4,5-Tetrahydrodipicolinate + NADP+ + H2O <=> (2S,4S)-4-Hydroxy-2,3,4,5-tetrahydrodipicolinate + NADPH + H+ (R04199, EC 1.17.1.8). Catalysed by 4-hydroxy-tetrahydrodipicolinate reductase: dapB.
5. 2,3,4,5-Tetrahydrodipicolinate <=> LL-2,6-Diaminoheptanedioate. Reaction R07613. No gene is listed for this step.
6. LL-2,6-Diaminoheptanedioate <=> meso-2,6-Diaminoheptanedioate (R02735, EC 5.1.1.7). Catalysed by diaminopimelate epimerase: dapF (RJP_0446).
7. meso-2,6-Diaminoheptanedioate <=> L-Lysine. Reaction R00451. No gene is listed for this step.

[Reaction sequence 3 (genes listed for only part of it)]
1. L-Glutamate <=> L-Glutamyl-tRNA(Glu). tRNA(Glu) + L-Glutamate + ATP <=> L-Glutamyl-tRNA(Glu) + Diphosphate + AMP (R05578, EC 6.1.1.17). Catalysed by glutamyl-tRNA synthetase: gltX (RJP_0349), gltX (RJP_0680).
2. L-Glutamyl-tRNA(Glu) <=> (S)-4-Amino-5-oxopentanoate. Reaction R04109. No gene is listed for this step.
3. (S)-4-Amino-5-oxopentanoate <=> 5-Aminolevulinate. Reaction R02272. No gene is listed for this step.
4. 5-Aminolevulinate <=> Porphobilinogen. 2 5-Aminolevulinate <=> Porphobilinogen + 2 H2O (R00036, EC 4.2.1.24). Catalysed by porphobilinogen synthase: hemB (RJP_0592).
5. Porphobilinogen <=> Hydroxymethylbilane. 4 Porphobilinogen + H2O <=> Hydroxymethylbilane + 4 Ammonia (R00084, EC 2.5.1.61). Catalysed by hydroxymethylbilane synthase: hemC (RJP_0563).
6. Hydroxymethylbilane <=> Uroporphyrinogen III. Reaction R03165. No gene is listed for this step.
7. Uroporphyrinogen III <=> Coproporphyrinogen III. Uroporphyrinogen III <=> Coproporphyrinogen III + 4 CO2 (R03197, EC 4.1.1.37). Catalysed by uroporphyrinogen decarboxylase: hemE (RJP_1010).
8. Coproporphyrinogen III <=> Protoporphyrinogen IX. Coproporphyrinogen III + Oxygen <=> Protoporphyrinogen IX + 2 CO2 + 2 H2O (R03220, EC 1.3.3.3). Catalysed by coproporphyrinogen III oxidase: hemF (RJP_1007).
9. Protoporphyrinogen IX => Protoporphyrin. Protoporphyrinogen IX + 3 Acceptor <=> Protoporphyrin + 3 Reduced acceptor (R12605, EC 1.3.99.-). Catalysed by protoporphyrinogen IX oxidase: RJP_1008.
10. Protoporphyrin <=> Heme. Protoporphyrin + Fe2+ <=> Heme + 2 H+ (R00310, EC 4.98.1.1). Catalysed by protoporphyrin/coproporphyrin ferrochelatase: hemH (RJP_1009).

[Reaction sequence 4 (genes listed for only part of it)]
1. Acetyl-CoA + Oxaloacetate <=> Citrate. Citrate + CoA <=> Acetyl-CoA + H2O + Oxaloacetate (R00351, EC 2.3.3.1). Catalysed by citrate synthase: gltA (RJP_0961).
2. Citrate <=> cis-Aconitate. Citrate <=> cis-Aconitate + H2O (R01325, EC 4.2.1.3). Catalysed by aconitate hydratase A / 2-methylisocitrate dehydratase: acnA (RJP_0910).
3. cis-Aconitate <=> Isocitrate. Isocitrate <=> cis-Aconitate + H2O (R01900, EC 4.2.1.3). Catalysed by aconitate hydratase A / 2-methylisocitrate dehydratase: acnA.
4. Isocitrate <=> Glyoxylate. Reaction R00479. No gene is listed for this step.
5. Acetyl-CoA + Glyoxylate => (S)-Malate. Reaction R00472 or R00473 then R10612. No gene is listed for this step.
6. (S)-Malate <=> Oxaloacetate. (S)-Malate + NAD+ <=> Oxaloacetate + NADH + H+ (R00342, EC 1.1.1.37). Catalysed by malate dehydrogenase: mdh (RJP_0405).

[Further reactions]
  Acetyl-CoA <=> Acetoacetyl-CoA. 2 Acetyl-CoA <=> CoA + Acetoacetyl-CoA (R00238, EC 2.3.1.9). Catalysed by acetyl-CoA C-acetyltransferase: RJP_0837.
  trans-Anhydromevalonate 5-phosphate <=> Isopentenyl phosphate. trans-Anhydromevalonate 5-phosphate <=> Isopentenyl phosphate + CO2 (R12895, EC 4.1.1.126). Catalysed by flavin prenyltransferase: ubiX.
  Isopentenyl diphosphate <=> Dimethylallyl diphosphate (R01123, EC 5.3.3.2). Catalysed by isopentenyl-diphosphate Delta-isomerase: fni (RJP_0546).
  3-Methyl-2-oxobutanoic acid <=> L-Valine. L-Valine + 2-Oxoglutarate <=> 3-Methyl-2-oxobutanoic acid + L-Glutamate (R01214, EC 2.6.1.42). Catalysed by branched-chain amino acid aminotransferase: ilvE (RJP_0459).
  (S)-3-Methyl-2-oxopentanoic acid <=> L-Isoleucine. L-Isoleucine + 2-Oxoglutarate <=> (S)-3-Methyl-2-oxopentanoic acid + L-Glutamate (R02199, EC 2.6.1.42). Catalysed by branched-chain amino acid aminotransferase: ilvE.
  Glycine <=> L-Serine. 5,10-Methylenetetrahydrofolate + Glycine + H2O <=> Tetrahydrofolate + L-Serine (R00945, EC 2.1.2.1). Catalysed by glycine hydroxymethyltransferase: glyA (RJP_0845).
  Glycine <=> Ammonia. Glycine + Tetrahydrofolate + NAD+ <=> 5,10-Methylenetetrahydrofolate + Ammonia + CO2 + NADH + H+ (R01221, EC 1.4.1.27). Catalysed by dihydrolipoyl dehydrogenase: lpdA2 (RJP_0556), pdhD (RJP_0916).
  Demethylmenaquinol <=> Menaquinol. Demethylmenaquinol + S-Adenosyl-L-methionine <=> Menaquinol + S-Adenosyl-L-homocysteine (R09736, EC 2.1.1.163). Catalysed by demethylmenaquinone methyltransferase / 2-methoxy-6-polyprenyl-1,4-benzoquinol methylase: ubiE.
  D-Mannose 6-phosphate <=> D-Mannose 1-phosphate (R01818, EC 5.4.2.8). Catalysed by phosphomannomutase: exoC (RJP_0501).
  Glycine <=> 5-Aminolevulinate. Succinyl-CoA + Glycine <=> 5-Aminolevulinate + CoA + CO2 (R00830, EC 2.3.1.37). Catalysed by 5-aminolevulinate synthase: hemA (RJP_0957).
  Anthraniloyl-CoA <=> 2-Methylquinolin-4-ol. Anthraniloyl-CoA + 2 Malonyl-CoA <=> 2-Methylquinolin-4-ol + 3 CO2 + 3 CoA (R12049, EC 2.3.1.-). Catalysed by acyl carrier protein: acpP (RJP_0873).
  Ammonia <=> L-Glutamine. ATP + L-Glutamate + Ammonia <=> ADP + Orthophosphate + L-Glutamine (R00253, EC 6.3.1.2). Catalysed by glutamine synthetase: glnA (RJP_0513).
  dTDP-4-dehydro-beta-L-rhamnose <=> dTDP-L-rhamnose. dTDP-L-rhamnose + NADP+ <=> dTDP-4-dehydro-beta-L-rhamnose + NADPH + H+ (R02777, EC 1.1.1.133). Catalysed by dTDP-4-dehydrorhamnose reductase: RJP_0356.
  Phenylpyruvate <=> L-Phenylalanine. L-Phenylalanine + 2-Oxoglutarate <=> Phenylpyruvate + L-Glutamate (R00694, EC 2.6.1.1). Catalysed by aspartate aminotransferase: aatA (RJP_0091).
  trans,trans-Farnesyl diphosphate <=> di-trans,poly-cis-Undecaprenyl diphosphate. trans,trans-Farnesyl diphosphate + 8 Isopentenyl diphosphate <=> di-trans,poly-cis-Undecaprenyl diphosphate + 8 Diphosphate (R06447, EC 2.5.1.31). Catalysed by undecaprenyl diphosphate synthase: uppS (RJP_0456).
  trans,trans-Farnesyl diphosphate <=> all-trans-Octaprenyl diphosphate. trans,trans-Farnesyl diphosphate + 5 Isopentenyl diphosphate <=> all-trans-Octaprenyl diphosphate + 5 Diphosphate (R09248, EC 2.5.1.90). Catalysed by octaprenyl-diphosphate synthase: ispB (RJP_0576).
  Acyl-carrier protein + Malonyl-CoA <=> Malonyl-[acyl-carrier protein]. Malonyl-CoA + Acyl-carrier protein <=> CoA + Malonyl-[acyl-carrier protein] (R01626, EC 2.3.1.39). Catalysed by [acyl-carrier-protein] S-malonyltransferase: fabD (RJP_0834).
  cis-beta-D-Glucosyl-2-hydroxycinnamate <=> cis-2-Hydroxycinnamate. cis-beta-D-Glucosyl-2-hydroxycinnamate + H2O <=> cis-2-Hydroxycinnamate + D-Glucose (R04998, EC 3.2.1.21). Catalysed by beta-glucosidase: RJP_0811.
  Malonyl-CoA <=> Dodecanoyl-[acyl-carrier protein]. Malonyl-CoA + Acetyl-CoA <=> Dodecanoyl-[acyl-carrier protein] (R11671). Catalysed by 3-oxoacyl-[acyl-carrier protein] reductase: fabG (RJP_0872); enoyl-[acyl-carrier protein] reductase I: fabI (RJP_0389); [acyl-carrier-protein] S-malonyltransferase: fabD.
  L-Aspartate <=> Oxaloacetate. L-Aspartate + 2-Oxoglutarate <=> Oxaloacetate + L-Glutamate (R00355, EC 2.6.1.1). Catalysed by aspartate aminotransferase: aatA.
  Pyruvate <=> Acetyl-CoA. Pyruvate + CoA + NAD+ <=> Acetyl-CoA + CO2 + NADH + H+ (R00209, EC 1.2.1.104). Catalysed by pyruvate dehydrogenase E1 component subunit alpha: pdhA (RJP_0277); pyruvate dehydrogenase E1 component subunit beta: pdhB (RJP_0278); dihydrolipoyl dehydrogenase: lpdA2, pdhD; pyruvate dehydrogenase E2 component (dihydrolipoyllysine-residue acetyltransferase): pdhC (RJP_0528).
  4-Coumarate <=> 4-Hydroxystyrene. 4-Coumarate <=> 4-Hydroxystyrene + CO2 (R02952, EC 4.1.1.102). Catalysed by flavin prenyltransferase: ubiX.
  L-Tyrosine <=> 3-(4-Hydroxyphenyl)pyruvate. L-Tyrosine + 2-Oxoglutarate <=> 3-(4-Hydroxyphenyl)pyruvate + L-Glutamate (R00734, EC 2.6.1.1). Catalysed by aspartate aminotransferase: aatA.
  Dimethylallyl diphosphate <=> tRNA containing 6-isopentenyladenosine. Dimethylallyl diphosphate + tRNA adenine <=> Diphosphate + tRNA containing 6-isopentenyladenosine (R01122, EC 2.5.1.75). Catalysed by tRNA dimethylallyltransferase: miaA (RJP_0500).
  2-Oxoglutarate <=> Succinyl-CoA. 2-Oxoglutarate + CoA + NAD+ <=> Succinyl-CoA + CO2 + NADH + H+ (R08549, EC 1.2.1.105). Catalysed by 2-oxoglutarate dehydrogenase E1 component: sucA (RJP_0186); dihydrolipoyl dehydrogenase: lpdA2, pdhD; 2-oxoglutarate dehydrogenase E2 component (dihydrolipoamide succinyltransferase): sucB (RJP_0185).
  N-Acetyl-L-glutamate <=> N-Acetyl-L-glutamate 5-phosphate. ATP + N-Acetyl-L-glutamate <=> ADP + N-Acetyl-L-glutamate 5-phosphate (R02649, EC 2.7.2.8). Catalysed by acetylglutamate kinase: argB (RJP_0106).
  Uroporphyrinogen I <=> Coproporphyrinogen I. Uroporphyrinogen I <=> Coproporphyrinogen I + 4 CO2 (R04972, EC 4.1.1.37). Catalysed by uroporphyrinogen decarboxylase: hemE.
  Heme <=> Heme O. Heme + H2O + trans,trans-Farnesyl diphosphate <=> Heme O + Diphosphate (R07411, EC 2.5.1.141). Catalysed by heme o synthase: ctaB (RJP_0368).
  Heme O <=> Heme A. Heme O + H2O + 2 Acceptor <=> Heme A + 2 Reduced acceptor (R07412, EC 1.17.99.9). Catalysed by heme a synthase: coxW (RJP_0273).
  2-Oxo-5-methylthiopentanoic acid <=> Homomethionine. 2-Oxo-5-methylthiopentanoic acid + L-Amino acid <=> Homomethionine + 2-Oxo acid (R08622, EC 2.6.1.-). Catalysed by branched-chain amino acid aminotransferase: ilvE.
  CDP-diacylglycerol <=> Phosphatidylserine. CDP-diacylglycerol + L-Serine <=> CMP + Phosphatidylserine (R01800, EC 2.7.8.8). Catalysed by CDP-diacylglycerol---serine O-phosphatidyltransferase: pssA (RJP_0256).
  Phosphatidylserine <=> Phosphatidylethanolamine. Phosphatidylserine <=> Phosphatidylethanolamine + CO2 (R02055, EC 4.1.1.65). Catalysed by phosphatidylserine decarboxylase: psd (RJP_0255).
  Phosphatidylethanolamine <=> Phosphatidate. Phosphatidylethanolamine + H2O <=> Ethanolamine + Phosphatidate (R02051, EC 3.1.4.4). Catalysed by phospholipase D: pldA (RJP_0930).
  Phosphatidate <=> CDP-diacylglycerol. CTP + Phosphatidate <=> Diphosphate + CDP-diacylglycerol (R01799, EC 2.7.7.41). Catalysed by phosphatidate cytidylyltransferase: cdsA (RJP_0455).
  Phosphatidylcholine <=> Phosphatidate. Phosphatidylcholine + H2O <=> Phosphatidate + Choline (R01310, EC 3.1.4.4). Catalysed by phospholipase D: pldA.
  Phosphatidate <=> 1-Acyl-sn-glycerol 3-phosphate. Phosphatidate + CoA <=> 1-Acyl-sn-glycerol 3-phosphate + Acyl-CoA (R02241, EC 2.3.1.51). Catalysed by 1-acyl-sn-glycerol-3-phosphate acyltransferase: plsC (RJP_0566).
  ADP <=> ATP. ATP + NDP <=> ADP + Nucleoside triphosphate (R00331, EC 2.7.4.6). Catalysed by nucleoside-diphosphate kinase: ndk (RJP_0055).
  sn-Glycerol 3-phosphate <=> Glycerone phosphate. sn-Glycerol 3-phosphate + NAD+ <=> Glycerone phosphate + NADH + H+ (R00842, EC 1.1.1.94). Catalysed by glycerol-3-phosphate dehydrogenase (NAD(P)+): gpsA (RJP_0478).
  sn-Glycerol 3-phosphate <=> Glycerone phosphate. sn-Glycerol 3-phosphate + NADP+ <=> Glycerone phosphate + NADPH + H+ (R00844, EC 1.1.1.94). Catalysed by glycerol-3-phosphate dehydrogenase (NAD(P)+): gpsA.
  2-Polyprenyl-6-methoxyphenol <=> 2-Polyprenyl-6-methoxy-1,4-benzoquinone. 2-Polyprenyl-6-methoxyphenol + Oxygen <=> 2-Polyprenyl-6-methoxy-1,4-benzoquinone + H2O (R08773, EC 1.14.13.-). Catalysed by 2-octaprenyl-6-methoxyphenol hydroxylase: ubiH.
  2-Polyprenyl-6-methoxy-1,4-benzoquinone <=> 2-Polyprenyl-3-methyl-6-methoxy-1,4-benzoquinone. 2-Polyprenyl-6-methoxy-1,4-benzoquinone + S-Adenosyl-L-methionine <=> 2-Polyprenyl-3-methyl-6-methoxy-1,4-benzoquinone + S-Adenosyl-L-homocysteine (R08774). Catalysed by demethylmenaquinone methyltransferase / 2-methoxy-6-polyprenyl-1,4-benzoquinol methylase: ubiE.
  2-Polyprenyl-3-methyl-6-methoxy-1,4-benzoquinone <=> 2-Polyprenyl-3-methyl-5-hydroxy-6-methoxy-1,4-benzoquinone. 2-Polyprenyl-3-methyl-6-methoxy-1,4-benzoquinone + Reduced acceptor + Oxygen <=> 2-Polyprenyl-3-methyl-5-hydroxy-6-methoxy-1,4-benzoquinone + Acceptor + H2O (R08775, EC 1.14.13.-). Catalysed by 3-demethoxyubiquinol 3-hydroxylase: coq7.
  D-Ribose 5-phosphate <=> D-Ribulose 5-phosphate (R01056, EC 5.3.1.6). Catalysed by ribose 5-phosphate isomerase B: lacA (RJP_0319).
  2-Oxoadipate <=> Glutaryl-CoA. 2-Oxoadipate + CoA + NAD+ <=> Glutaryl-CoA + CO2 + NADH + H+ (R01933, EC 1.2.1.-). Catalysed by dihydrolipoyl dehydrogenase: lpdA2, pdhD; 2-oxoglutarate dehydrogenase E2 component (dihydrolipoamide succinyltransferase): sucB.
  Propanoyl-CoA <=> (S)-Methylmalonyl-CoA. ATP + Propanoyl-CoA + HCO3- <=> ADP + Orthophosphate + (S)-Methylmalonyl-CoA (R01859, EC 6.4.1.3). Catalysed by propionyl-CoA carboxylase alpha subunit: accC (RJP_0687); propionyl-CoA carboxylase beta subunit: pccB (RJP_0686).
  Isocitrate <=> Oxalosuccinate. Isocitrate + NADP+ <=> Oxalosuccinate + NADPH + H+ (R01899, EC 1.1.1.42). Catalysed by isocitrate dehydrogenase: icd (RJP_0282).
  Oxalosuccinate <=> 2-Oxoglutarate. Oxalosuccinate <=> 2-Oxoglutarate + CO2 (R00268, EC 1.1.1.42). Catalysed by isocitrate dehydrogenase: icd.
  (S)-Malate <=> Fumarate. (S)-Malate <=> Fumarate + H2O (R01082, EC 4.2.1.2). Catalysed by fumarate hydratase, class II: fumC (RJP_0768).
  1D-myo-Inositol 3-phosphate <=> myo-Inositol. 1D-myo-Inositol 3-phosphate + H2O <=> myo-Inositol + Orthophosphate (R01187, EC 3.1.3.25). Catalysed by myo-inositol-1(or 4)-monophosphatase: suhB (RJP_0253).
  Succinate <=> Succinyl-CoA. ATP + Succinate + CoA <=> ADP + Orthophosphate + Succinyl-CoA (R00405, EC 6.2.1.5). Catalysed by succinyl-CoA synthetase alpha subunit: sucD (RJP_0463); succinyl-CoA synthetase beta subunit: sucC (RJP_0464).
  Succinate <=> Fumarate. Quinone + Succinate <=> Hydroquinone + Fumarate (R02164, EC 1.3.5.1). Catalysed by succinate dehydrogenase flavoprotein subunit: sdhA (RJP_0132); succinate dehydrogenase iron-sulfur subunit: sdhB (RJP_0043); succinate dehydrogenase cytochrome b subunit: sdhC (RJP_0130); succinate dehydrogenase membrane anchor subunit: sdhD (RJP_0131).
  Fe-coproporphyrin III <=> Coproporphyrin III. Fe-coproporphyrin III + 2 H+ <=> Coproporphyrin III + Fe2+ (R11329, EC 4.99.1.9). Catalysed by protoporphyrin/coproporphyrin ferrochelatase: hemH.
  AMP <=> ADP. ATP + AMP <=> 2 ADP (R00127, EC 2.7.4.3). Catalysed by adenylate kinase: adk (RJP_0740).
  L-Leucine <=> 4-Methyl-2-oxopentanoate. L-Leucine + 2-Oxoglutarate <=> 4-Methyl-2-oxopentanoate + L-Glutamate (R01090, EC 2.6.1.42). Catalysed by branched-chain amino acid aminotransferase: ilvE.
  Apo-[acyl-carrier protein] <=> Acyl-carrier protein. CoA + Apo-[acyl-carrier protein] <=> Adenosine 3',5'-bisphosphate + Acyl-carrier protein (R01625, EC 2.7.8.7). Catalysed by holo-[acyl-carrier protein] synthase: acpS (RJP_0656).
  Prunasin <=> Mandelonitrile. Prunasin + H2O <=> Mandelonitrile + D-Glucose (R02558, EC 3.2.1.21). Catalysed by beta-glucosidase: RJP_0811.
  Prunasin <=> Amygdalin. Prunasin + D-Glucose <=> Amygdalin + H2O (R02985, EC 3.2.1.21). Catalysed by beta-glucosidase: RJP_0811.
  1-(5-Phospho-D-ribosyl)-5-amino-4-imidazolecarboxylate <=> 1-(5'-Phosphoribosyl)-5-amino-4-(N-succinocarboxamide)-imidazole. ATP + 1-(5-Phospho-D-ribosyl)-5-amino-4-imidazolecarboxylate + L-Aspartate <=> ADP + Orthophosphate + 1-(5'-Phosphoribosyl)-5-amino-4-(N-succinocarboxamide)-imidazole (R04591, EC 6.3.2.6). Catalysed by phosphoribosylaminoimidazole-succinocarboxamide synthase: purC (RJP_0233).
  2-Octaprenyl-6-methoxy-1,4-benzoquinone <=> 2-Octaprenyl-3-methyl-6-methoxy-1,4-benzoquinone. 2-Octaprenyl-6-methoxy-1,4-benzoquinone + S-Adenosyl-L-methionine <=> 2-Octaprenyl-3-methyl-6-methoxy-1,4-benzoquinone + S-Adenosyl-L-homocysteine (R04990). Catalysed by demethylmenaquinone methyltransferase / 2-methoxy-6-polyprenyl-1,4-benzoquinol methylase: ubiE.
  2-Octaprenyl-3-methyl-5-hydroxy-6-methoxy-1,4-benzoquinone <=> Ubiquinone-8. 2-Octaprenyl-3-methyl-5-hydroxy-6-methoxy-1,4-benzoquinone + S-Adenosyl-L-methionine <=> Ubiquinone-8 + S-Adenosyl-L-homocysteine (R05614, EC 2.1.1.64). Catalysed by 2-polyprenyl-6-hydroxyphenyl methylase / 3-demethylubiquinone-9 3-methyltransferase: ubiG.
  Enzyme N6-(dihydrolipoyl)lysine + NAD+ <=> Enzyme N6-(lipoyl)lysine + NADH + H+ (R07618, EC 1.8.1.4). Catalysed by dihydrolipoyl dehydrogenase: lpdA2, pdhD.

[Other genes on the map]
  ppdK (RJP_0517): pyruvate phosphate dikinase [K01006; EC 2.7.9.1]

Name of this pathway: Biosynthesis of secondary metabolites - Rickettsia japonica
KEGG pathway rja01110
Class: Pathway map

[Related pathways]
  Glycolysis / Gluconeogenesis; Citrate cycle (TCA cycle); Ubiquinone and other terpenoid-quinone biosynthesis; Arginine biosynthesis; Purine metabolism; Alanine, aspartate and glutamate metabolism; Glycine, serine and threonine metabolism; Monobactam biosynthesis; Cysteine and methionine metabolism; Valine, leucine and isoleucine degradation; Valine, leucine and isoleucine biosynthesis; Lysine biosynthesis; Tryptophan metabolism; Phenylalanine, tyrosine and tryptophan biosynthesis; Cyanoamino acid metabolism; Starch and sucrose metabolism; Streptomycin biosynthesis; Glycerophospholipid metabolism; Glyoxylate and dicarboxylate metabolism; Butanoate metabolism; Pantothenate and CoA biosynthesis; Porphyrin metabolism; Terpenoid backbone biosynthesis
